One subsystem of AGORA2 Salmonella enterica subsp enterica serovar Enteritidis str CDC 2010K 1810, a genome-scale metabolic model of Salmonella enterica subsp enterica serovar Enteritidis str CDC 2010K 1810, version 2.01: 75 reactions and 42 genes.

1. 2,3-Cyclic UMP 3-nucleotidohydrolase, EC 3.1.4.16
   2,3-cyclic UMP(1-) + H2O → 3-UMP(2-) + H+  (cytosol)
   Genes: SEEE1810_RS39550

2. 2,3-Cyclic CMP 3-nucleotidohydrolase, EC 3.1.4.16
   2,3-Cyclic CMP + H2O → 3-cmp + H+  (cytosol)
   Genes: SEEE1810_RS39550

3. 2,3-Cyclic AMP 3-nucleotidohydrolase, EC 3.1.4.16
   2,3-Cyclic AMP + H2O → 3-AMP(2-) + H+  (cytosol)
   Genes: SEEE1810_RS39550

4. 2,3-Cyclic GMP 3-nucleotidohydrolase, EC 3.1.4.16
   2,3-Cyclic GMP + H2O → 3-GMP + H+  (cytosol)
   Genes: SEEE1810_RS39550

5. Adenylate Kinase, EC 2.7.4.3
   AMP + ATP ⇌ 2 ADP  (cytosol)
   Genes: 882879.3.1764_17.peg

6. adenylate kinase (Inorganic triphosphate), EC 2.7.4.3
   AMP + triphosphate(5-) ⇌ ADP + Diphosphate  (cytosol)
   Genes: SEEE1810_RS32525

7. Adentylate Kinase (GTP), EC 2.7.4.10, 2.7.4.4
   AMP + GTP ⇌ ADP + GDP  (cytosol)
   Genes: 882879.3.1764_17.peg

8. Adenylate Cyclase, EC 4.6.1.1
   ATP → 3,5-cyclic AMP(1-) + Diphosphate  (cytosol)
   Genes: (SEEE1810_RS35795 or SEEE1810_RS24850) or (SEEE1810_RS35795 or SEEE1810_RS24850)

9. ADPribose Diphosphatase, EC 3.6.1.13
   ADPribose + H2O → AMP + 2 H+ + alpha-D-Ribose 5-phosphate  (cytosol)
   Genes: SEEE1810_RS35875

10. AMP nucleosidase, EC 3.2.2.4
   AMP + H2O → Adenine + alpha-D-Ribose 5-phosphate  (cytosol)
   Genes: SEEE1810_RS28715

11. Purine-Nucleoside Phosphorylase (Adenosine), EC 2.4.2.1
   Adenosine + phosphate ⇌ Adenine + alpha-D-Ribose 1-phosphate  (cytosol)
   Genes: SEEE1810_RS38100 or SEEE1810_RS34825

12. Purine-Nucleoside Phosphorylase (Xanthosine), EC 2.4.2.-, 2.4.2.1
   phosphate + xanthosine ⇌ alpha-D-Ribose 1-phosphate + Xanthine  (cytosol)
   Genes: SEEE1810_RS38100 or SEEE1810_RS34825

13. Ap4A hydrolase, EC 3.6.1.41
   P(1),P(4)-bis(5-adenosyl) tetraphosphate(4-) + H2O → 2 ADP + 2 H+  (cytosol)
   Genes: SEEE1810_RS27020

14. 3, 5-Bisphosphate Nucleotidase, EC 3.1.3.7, 3.1.3.97
   H2O + adenosine 3,5-bismonophosphate(4-) → AMP + phosphate  (cytosol)
   Genes: SEEE1810_RS39555

15. ATPcytidine 5-Phosphotransferase, EC 2.7.1.213, 2.7.1.48
   ATP + Cytidine → ADP + CMP + H+  (cytosol)
   Genes: SEEE1810_RS29290

16. cytidine kinase (GTP), EC 2.7.1.213, 2.7.1.48
   Cytidine + GTP → CMP + GDP + H+  (cytosol)
   Genes: SEEE1810_RS29290

17. Cytidylate Kinase (CMP), EC 2.7.4.14, 2.7.4.25
   ATP + CMP ⇌ ADP + CDP  (cytosol)
   Genes: SEEE1810_RS46030

18. adenylate kinase (CTP)
   AMP + CTP ⇌ ADP + CDP  (cytosol)
   Genes: 882879.3.1764_17.peg

19. Nucleoside-Diphosphate Kinase (ATP:CDP), EC 2.7.4.6
   ATP + CDP ⇌ ADP + CTP  (cytosol)
   Genes: SEEE1810_RS43180

20. dCTP deaminase, EC 3.5.4.13
   CTP + H2O + H+ → Ammonium + UTP  (cytosol)
   Genes: SEEE1810_RS29285

21. CTP Synthase (NH3), EC 6.3.4.2
   ATP + Ammonium + UTP → ADP + CTP + 2 H+ + phosphate  (cytosol)
   Genes: SEEE1810_RS37065

22. ribonucleoside-triphosphate reductase (CTP), EC 1.17.4.2
   CTP + Reduced thioredoxin → dCTP + H2O + Oxidized thioredoxin  (cytosol)
   Genes: SEEE1810_RS39695

23. adenylate kinase (dCTP)
   AMP + dCTP ⇌ ADP + dCDP  (cytosol)
   Genes: 882879.3.1764_17.peg

24. Cytidylate Kinase (dCMP), EC 2.7.4.13, 2.7.4.14, 2.7.4.25
   ATP + dCMP ⇌ ADP + dCDP  (cytosol)
   Genes: SEEE1810_RS46030

25. Nucleoside-Diphosphate Kinase (ATP:dCDP), EC 2.7.4.6
   ATP + dCDP ⇌ ADP + dCTP  (cytosol)
   Genes: SEEE1810_RS43180

26. dCTP deaminase, EC 3.5.4.13
   dCTP + H2O + H+ → dUTP + Ammonium  (cytosol)
   Genes: SEEE1810_RS29285

27. adenylate kinase (dUTP)
   AMP + dUTP ⇌ ADP + dUDP  (cytosol)
   Genes: 882879.3.1764_17.peg

28. Nucleoside-Diphosphate Kinase (ATP:dUDP), EC 2.7.4.6
   ATP + dUDP ⇌ ADP + dUTP  (cytosol)
   Genes: SEEE1810_RS43180

29. UTPcytidine 5-phosphotransferase, EC 2.7.1.48
   Cytidine + UTP → CMP + H+ + UDP  (cytosol)
   Genes: SEEE1810_RS29290

30. Nucleoside-Diphosphate Kinase (ATP:UDP), EC 2.7.4.6
   ATP + UDP ⇌ ADP + UTP  (cytosol)
   Genes: 882879.3.4064_16.peg

31. ribonucleoside-triphosphate reductase (UTP), EC 1.17.4.2
   Reduced thioredoxin + UTP → dUTP + H2O + Oxidized thioredoxin  (cytosol)
   Genes: SEEE1810_RS39695

32. Uridine triphosphate:AMP phosphotransferase, EC 2.7.4.10
   AMP + UTP ⇌ ADP + UDP  (cytosol)
   Genes: 882879.3.1764_17.peg

33. Ribonucleoside-Diphosphate Reductase (CDP), EC 1.17.4.1
   CDP + Reduced thioredoxin → dCDP + H2O + Oxidized thioredoxin  (cytosol)
   Genes: SEEE1810_RS35565 or (SEEE1810_RS43295 and SEEE1810_RS43290 and SEEE1810_RS43300) or SEEE1810_RS35570

34. Deoxyguanylate Kinase (dGMP:ATP), EC 2.7.4.12, 2.7.4.13, 2.7.4.8
   ATP + dGMP ⇌ ADP + dGDP  (cytosol)
   Genes: SEEE1810_RS42780

35. adenylate kinase (dGTP)
   AMP + dGTP ⇌ ADP + dGDP  (cytosol)
   Genes: 882879.3.1764_17.peg

36. Nucleoside-Diphosphate Kinase (ATP:dGDP), EC 2.7.4.6
   ATP + dGDP ⇌ ADP + dGTP  (cytosol)
   Genes: SEEE1810_RS43180

37. Deoxyuridine Kinase (ATP:Deoxyuridine), EC 2.7.1.145, 2.7.1.21
   ATP + Deoxyuridine → ADP + dUMP + H+  (cytosol)
   Genes: SEEE1810_RS42485

38. Thymidylate Synthase, EC 2.1.1.45
   dUMP + 5,10-Methylenetetrahydrofolate → 7,8-Dihydrofolate + dTMP  (cytosol)
   Genes: 882879.3.2675_20.peg

39. DTMP Kinase, EC 2.7.4.12, 2.7.4.13, 2.7.4.9
   ATP + dTMP → ADP + dTDP  (cytosol)
   Genes: SEEE1810_RS30165

40. adenylate kinase (dTTP)
   AMP + dTTP ⇌ ADP + dTDP  (cytosol)
   Genes: 882879.3.1764_17.peg

41. Nucleoside-Diphosphate Kinase (ATP:dTDP), EC 2.7.4.6
   ATP + dTDP ⇌ ADP + dTTP  (cytosol)
   Genes: SEEE1810_RS43180

42. Deoxyuridine Phosphorylase, EC 2.4.2.1, 2.4.2.2, 2.4.2.3, 2.4.2.4
   Deoxyuridine + phosphate ⇌ 2-Deoxy-D-ribose 1-phosphate + uracil  (cytosol)
   Genes: SEEE1810_RS38100

43. guanosine-5-triphosphate,3-diphosphate diphosphatase, EC 3.6.1.40
   Guanosine 3-diphosphate 5-triphosphate + H2O → H+ + phosphate + Guanosine 3,5-bis(diphosphate)  (cytosol)
   Genes: SEEE1810_RS24975

44. guanosine-3,5-bis(diphosphate) 3-diphosphatase, EC 3.1.7.2
   H2O + Guanosine 3,5-bis(diphosphate) → GDP + Diphosphate  (cytosol)
   Genes: SEEE1810_RS37020 or SEEE1810_RS42790

45. Inosine hydrolase, EC 3.2.2.8
   H2O + Inosine → Hypoxanthine + D-ribose  (cytosol)
   Genes: SEEE1810_RS38485

46. Nucleoside-Diphosphate Kinase (ATP:GDP), EC 2.7.4.6
   ATP + GDP ⇌ ADP + GTP  (cytosol)
   Genes: SEEE1810_RS43180

47. 5-Nucleotidase (dAMP), EC 3.1.3.5, 3.1.3.89
   dAMP(2-) + H2O → 2-deoxyadenosine + phosphate  (cytosol)
   Genes: SEEE1810_RS38390 or SEEE1810_RS40395

48. Deoxyadenosine Deaminase, EC 3.5.4.4
   2-deoxyadenosine + H2O + H+ → Deoxyinosine + Ammonium  (cytosol)
   Genes: SEEE1810_RS40985

49. 5-Nucleotidase (AMP), EC 3.1.3.5
   AMP + H2O → Adenosine + phosphate  (cytosol)
   Genes: SEEE1810_RS40395 or SEEE1810_RS38390

50. 5-Nucleotidase (dGMP), EC 3.1.3.5, 3.1.3.89
   dGMP + H2O → Deoxyguanosine + phosphate  (cytosol)
   Genes: SEEE1810_RS40395 or SEEE1810_RS38390

51. Ribonucleoside-Diphosphate Reductase (ADP), EC 1.17.4.1
   ADP + Reduced thioredoxin → dADP + H2O + Oxidized thioredoxin  (cytosol)
   Genes: SEEE1810_RS35565 or (SEEE1810_RS43300 and SEEE1810_RS43290 and SEEE1810_RS43295) or SEEE1810_RS35570

52. adenylate kinase (dATP)
   AMP + dATP ⇌ ADP + dADP  (cytosol)
   Genes: 882879.3.1764_17.peg

53. guanylate kinase (GMPdATP), EC 2.7.4.8
   dATP + GMP ⇌ dADP + GDP  (cytosol)
   Genes: SEEE1810_RS42780

54. Nucleoside-Diphosphate Kinase (ATP:dADP), EC 2.7.4.6
   ATP + dADP ⇌ ADP + dATP  (cytosol)
   Genes: SEEE1810_RS43180

55. ATP:AMP Phosphotransferase Ec:2.7.4.11
   ATP + dAMP(2-) ⇌ ADP + dADP  (cytosol)
   Genes: SEEE1810_RS32525

56. Ribonucleoside-Diphosphate Reductase (GDP), EC 1.17.4.1
   GDP + Reduced thioredoxin → dGDP + H2O + Oxidized thioredoxin  (cytosol)
   Genes: SEEE1810_RS35565 or (SEEE1810_RS43290 and SEEE1810_RS43300 and SEEE1810_RS43295) or SEEE1810_RS35570

57. Ribonucleoside-Diphosphate Reductase (UDP), EC 1.17.4.1
   Reduced thioredoxin + UDP → dUDP + H2O + Oxidized thioredoxin  (cytosol)
   Genes: SEEE1810_RS35565 or (SEEE1810_RS43295 and SEEE1810_RS43300 and SEEE1810_RS43290) or SEEE1810_RS35570

58. ribonucleoside-triphosphate reductase (ATP), EC 1.17.4.2
   ATP + Reduced thioredoxin → dATP + H2O + Oxidized thioredoxin  (cytosol)
   Genes: SEEE1810_RS39695

59. ribonucleoside-triphosphate reductase (GTP), EC 1.17.4.2
   GTP + Reduced thioredoxin → dGTP + H2O + Oxidized thioredoxin  (cytosol)
   Genes: SEEE1810_RS39695

60. Sulfate Adenylyltransferase, EC 2.7.7.4
   ATP + H+ + sulfate → 5-adenylyl sulfate(2-) + Diphosphate  (cytosol)
   Genes: 882879.3.2754_10.peg or 882879.3.2755_9.peg

61. Adenylyl-Sulfate Kinase, EC 2.7.1.25
   5-adenylyl sulfate(2-) + ATP → ADP + H+ + Phosphoadenosine phosphosulfate  (cytosol)
   Genes: 882879.3.2756.peg

62. Thymidine Kinase (ATP:Thymidine), EC 2.7.1.145, 2.7.1.21
   ATP + Thymidine → ADP + dTMP + H+  (cytosol)
   Genes: SEEE1810_RS42485

63. uridylate kinase (UMP), EC 2.7.4.22
   ATP + UMP → ADP + UDP  (cytosol)

64. Adenylosuccinate Synthase, EC 6.3.4.4
   L-aspartate + GTP + IMP → N6-(1,2-Dicarboxyethyl)-AMP + GDP + 2 H+ + phosphate  (cytosol)
   Genes: 882879.3.3222.peg

65. ITPcytidine 5-phosphotransferase, EC 2.7.4.14
   Cytidine + ITP(3-) → CMP + H+ + IDP(3-)  (cytosol)
   Genes: SEEE1810_RS46030

66. Nucleoside-Diphosphate Kinase (ATP:IDP), EC 2.7.4.6
   ATP + IDP(3-) ⇌ ADP + ITP(3-)  (cytosol)
   Genes: SEEE1810_RS43180

67. Guanylate Kinase (GMP:ATP), EC 2.7.4.8
   ATP + GMP ⇌ ADP + GDP  (cytosol)
   Genes: SEEE1810_RS42780

68. GMP Reductase, EC 1.7.1.7
   GMP + 2 H+ + NADPH → IMP + NADP+ + Ammonium  (cytosol)
   Genes: 882879.3.653.peg

69. IMP Dehydrogenase, EC 1.1.1.205
   H2O + IMP + NAD+ → H+ + NADH + Xanthosine 5-phosphate  (cytosol)
   Genes: 882879.3.2168_19.peg

70. GMP Synthase, EC 6.3.5.2
   ATP + L-glutamine + H2O + Xanthosine 5-phosphate → AMP + L-glutamate + GMP + 2 H+ + Diphosphate  (cytosol)
   Genes: 882879.3.2167_17.peg

71. 5-Nucleotidase (GMP), EC 3.1.3.5
   GMP + H2O → Guanosine + phosphate  (cytosol)
   Genes: SEEE1810_RS40395 or SEEE1810_RS38390

72. Guanosine ribohydrolase, EC 3.2.2.1
   Guanosine + H2O → Guanine + D-ribose  (cytosol)
   Genes: SEEE1810_RS38485

73. guanosine kinase, EC 2.7.1.73
   ATP + Guanosine → ADP + GMP + H+  (cytosol)
   Genes: SEEE1810_RS32540

74. 5-Nucleotidase (XMP), EC 3.1.3.5
   H2O + Xanthosine 5-phosphate → phosphate + xanthosine  (cytosol)
   Genes: SEEE1810_RS40395 or SEEE1810_RS38390

75. Xanthosine hydrolase, EC 3.2.2.8
   H2O + xanthosine → D-ribose + Xanthine  (cytosol)
   Genes: SEEE1810_RS38485

Genes: SEEE1810_RS39550, 882879.3.1764_17.peg, SEEE1810_RS32525, SEEE1810_RS35795, SEEE1810_RS24850, SEEE1810_RS35875, 882879.3.2756.peg, 882879.3.3222.peg, SEEE1810_RS28715, SEEE1810_RS27020, SEEE1810_RS39555, SEEE1810_RS37065, SEEE1810_RS29290, SEEE1810_RS46030, SEEE1810_RS40985, SEEE1810_RS29285, SEEE1810_RS42780, SEEE1810_RS30165, SEEE1810_RS42485, SEEE1810_RS38100, 882879.3.653.peg, 882879.3.2167_17.peg, SEEE1810_RS38485, SEEE1810_RS32540, SEEE1810_RS24975, 882879.3.2168_19.peg, SEEE1810_RS43180, 882879.3.4064_16.peg, SEEE1810_RS40395, SEEE1810_RS38390, SEEE1810_RS37020, SEEE1810_RS42790, SEEE1810_RS34825, SEEE1810_RS35565, SEEE1810_RS43300, SEEE1810_RS43290, SEEE1810_RS43295, SEEE1810_RS35570, SEEE1810_RS39695, 882879.3.2754_10.peg, 882879.3.2755_9.peg, 882879.3.2675_20.peg

Subsystem: Nucleotide interconversion